Exopolysaccharide biosynthesis - Salmonella enterica subsp. enterica serovar Typhi Ty2
KEGG pathway stt00543
Organism: Salmonella enterica subsp. enterica serovar Typhi Ty2 (Prokaryotes > Bacteria > Enterobacteria > Salmonella)
The steps and any description are KEGG's general ones. This genome's genes are matched to them by orthology.
Class: Metabolism > Glycan biosynthesis and metabolism

Genes
wcaJ (t0769): putative extracellular polysaccharide biosynthesis protein [K03606; EC 2.7.8.31]
wcaI (t0766): putative glycosyl transferase [K03208]
wcaF (t0762): putative acetyltransferase [K03818; EC 2.3.1.-]
wcaE (t0761): putative glycosyl transferase [K13683; EC 2.4.-.-]
wcaC (t0759): putative glycosyl transferase [K13684; EC 2.4.-.-]
wcaB (t0758): putative acetyltransferase [K03819; EC 2.3.1.-]
wcaA (t0757): hypothetical protein [K25875]
t0772: putative glycosyl transferase [K16703; EC 2.4.-.-]
rfe (t3379): putative undecaprenyl-phosphate alpha-N-acetylglucosaminyltransferase [K02851; EC 2.7.8.33, 2.7.8.35]
rffM (t3368): probable UDP-N-acetyl-D-mannosaminuronic acid transferase [K02852; EC 2.4.1.180]
t3370: conserved hypothetical protein [K12582; EC 2.4.1.325]
cysE (t3820): serine acetyltransferase [K00640; EC 2.3.1.30]
